Pyrimidine synthesis in Phocaeicola vulgatus ATCC 8482
Subsystem of Bacteroides (TobyL98/RP2_gutFBA), a genome-scale metabolic model of Phocaeicola vulgatus ATCC 8482. It holds 25 reactions and 17 genes.

1. carbamoyl-phosphate synthase (glutamine-hydrolysing), EC 6.3.5.5
   H2O + 2 ATP + Bicarbonate + L-glutamine => 2 H+ + L-glutamate(1-) + phosphate + 2 ADP + Carbamoyl phosphate  (cytosol)
   Genes: (435590.12.peg.4265 and 435590.12.peg.4266) or 435590.12.peg.438

2. aspartate carbamoyltransferase, EC 2.1.3.2
   Carbamoyl phosphate + L-aspartate(1-) => H+ + phosphate + N-Carbamoyl-L-aspartate  (cytosol)
   Genes: 435590.12.peg.3551

3. dihydroorotase, EC 3.5.2.3
   H2O + (S)-dihydroorotate <=> H+ + N-Carbamoyl-L-aspartate  (cytosol)
   Genes: 435590.12.peg.2407

4. CTP synthase (glutamine), EC 6.3.4.2
   H2O + ATP + L-glutamine + UTP => 2 H+ + L-glutamate(1-) + phosphate + ADP + CTP  (cytosol)
   Genes: 435590.12.peg.3568

5. dihydoorotic acid dehydrogenase (quinone8)
   Ubiquinone-8 + (S)-dihydroorotate => Ubiquinol-8 + Orotate  (cytosol)
   Genes: 435590.12.peg.3522 and 435590.12.peg.3521

6. Orotidine-5'-phosphate pyrophosphate phosphoribosyltransferase
   5-Phospho-alpha-D-ribose 1-diphosphate + Orotate => Diphosphate + Orotidine 5'-phosphate  (cytosol)
   Genes: 435590.12.peg.908

7. orotidine-5'-phosphate decarboxylase, EC 4.1.1.23
   H+ + Orotidine 5'-phosphate => CO2 + UMP  (cytosol)
   Genes: 435590.12.peg.99

8. dihydroorotic acid (menaquinone-8)
   Menaquinone 8 + (S)-dihydroorotate => Menaquinol 8 + Orotate  (cytosol)
   Genes: 435590.12.peg.3521 and 435590.12.peg.3522

9. Fumarate dependent DHORD, EC 1.3.98.1
   Fumarate + (S)-dihydroorotate => Succinate + Orotate  (cytosol)

10. (S)-Dihydroorotateoxygen oxidoreductase, EC 1.3.99.11
   O2 + (S)-dihydroorotate => Hydrogen peroxide + Orotate  (cytosol)
   Genes: 435590.12.peg.3522 and 435590.12.peg.3521

11. uridine kinase (ATP:Uridine), EC 2.7.1.213, 2.7.1.48
   ATP + Uridine => H+ + ADP + UMP  (cytosol)
   Genes: 435590.12.peg.1527 or 435590.12.peg.2513

12. cytidine kinase (dCTP:Cytidine)
   dCTP + Cytidine => H+ + dCDP + CMP  (cytosol)
   Genes: 435590.12.peg.2513

13. cytidine kinase (dUTP:Cytidine)
   dUTP + Cytidine => H+ + dUDP + CMP  (cytosol)
   Genes: 435590.12.peg.2513

14. cytidine kinase (dATP:Cytidine)
   dATP + Cytidine => H+ + dADP + CMP  (cytosol)
   Genes: 435590.12.peg.2513

15. cytidine kinase (dGTP:Cytidine)
   dGTP + Cytidine => H+ + dGDP + CMP  (cytosol)
   Genes: 435590.12.peg.2513

16. cytidine kinase (dTTP:Cytidine)
   dTTP + Cytidine => H+ + dTDP + CMP  (cytosol)
   Genes: 435590.12.peg.2513

17. uridine kinase (GTP:Uridine), EC 2.7.1.48
   GTP + Uridine => H+ + UMP + GDP  (cytosol)
   Genes: 435590.12.peg.1527 or 435590.12.peg.2513

18. Uridine kinase (ITP:Uridine), EC 2.7.1.48
   Uridine + ITP(3-) => H+ + UMP + IDP(3-)  (cytosol)
   Genes: 435590.12.peg.1527 or 435590.12.peg.2513

19. uridine kinase (UTP:Uridine)
   UTP + Uridine => H+ + UMP + UDP  (cytosol)
   Genes: 435590.12.peg.2513

20. uridine kinase (dCTP:Uridine)
   dCTP + Uridine => H+ + UMP + dCDP  (cytosol)
   Genes: 435590.12.peg.2513

21. uridine kinase (dUTP:Uridine)
   dUTP + Uridine => H+ + UMP + dUDP  (cytosol)
   Genes: 435590.12.peg.2513

22. uridine kinase (dATP:Uridine)
   dATP + Uridine => H+ + UMP + dADP  (cytosol)
   Genes: 435590.12.peg.2513

23. uridine kinase (dGTP:Uridine)
   dGTP + Uridine => H+ + UMP + dGDP  (cytosol)
   Genes: 435590.12.peg.2513

24. uridine kinase (dTTP:Uridine)
   dTTP + Uridine => H+ + UMP + dTDP  (cytosol)
   Genes: 435590.12.peg.2513

25. yUMP synthetase
   alpha-D-Ribose 5-phosphate + uracil <=> H2O + Pseudouridine 5-phosphate  (cytosol)
   Genes: (435590.12.peg.2711 and 435590.12.peg.1256) or (435590.12.peg.4032 and 435590.12.peg.579 and 435590.12.peg.1746)